Base excision repair - Actinoplanes sp. OR16
KEGG pathway acte03410
Organism: Actinoplanes sp. OR16 (Prokaryotes > Bacteria > Actinomycetota > Actinoplanes)
The steps and any description are KEGG's general ones. This genome's genes are matched to them by orthology.
Only part of this genome's gene assignments is listed here.
Class: Genetic Information Processing > Replication and repair

Base excision repair (BER) is the predominant DNA damage repair pathway for the processing of small base lesions, derived from oxidation and alkylation damages. BER is normally defined as DNA repair initiated by lesion-specific DNA glycosylases and completed by either of the two sub-pathways: short-patch BER where only one nucleotide is replaced and long-patch BER where 2-13 nucleotides are replaced. Each sub-pathway of BER relies on the formation of protein complexes that assemble at the site of the DNA lesion and facilitate repair in a coordinated fashion. This process of complex formation appears to provide an increase in specificity and efficiency to the BER pathway, thereby facilitating the maintenance of genome integrity by preventing the accumulation of highly toxic repair intermediates.

Genes:
  xthA_2 (ACTI_79720): exodeoxyribonuclease III [K01142; EC 3.1.11.2]
  nfo_1 (ACTI_20990): deoxyribonuclease IV [K01151; EC 3.1.21.2]
  nfo_2 (ACTI_35780): deoxyribonuclease IV [K01151; EC 3.1.21.2]
  tag (ACTI_15770): DNA-3-methyladenine glycosylase I [K01246; EC 3.2.2.20]
  ACTI_11530: DNA ligase (NAD+) [K01972; EC 6.5.1.2]
  ligA2 (ACTI_60970): DNA ligase (NAD+) [K01972; EC 6.5.1.2]
  ACTI_36970: DNA polymerase I [K02335; EC 2.7.7.7]
  ACTI_17760: A/G-specific adenine glycosylase [K03575; EC 3.2.2.31]
  ung (ACTI_27470): uracil-DNA glycosylase [K03648; EC 3.2.2.27]
  ACTI_37640: double-stranded uracil-DNA glycosylase [K03649; EC 3.2.2.28]
  ACTI_01340: DNA-3-methyladenine glycosylase [K03652; EC 3.2.2.21]
  nei_1 (ACTI_09520): endonuclease VIII [K05522; EC 3.2.2.-, 4.2.99.18]
  nei_2 (ACTI_12710): endonuclease VIII [K05522; EC 3.2.2.-, 4.2.99.18]
  mutM (ACTI_10790): formamidopyrimidine-DNA glycosylase [K10563; EC 3.2.2.23, 4.2.99.18]
  ACTI_20290: formamidopyrimidine-DNA glycosylase [K10563; EC 3.2.2.23, 4.2.99.18]
  nth (ACTI_18400): endonuclease III [K10773; EC 3.2.2.-, 4.2.99.18]
  ACTI_14140: AraC family transcriptional regulator, regulatory protein of adaptative response / DNA-3-methyladenine glycosylase II [K13529; EC 3.2.2.21]
